# Biosynthesis of secondary metabolites - Citrobacter enshiensis (part 1 of 3)
KEGG pathway cens01110
Organism: Citrobacter enshiensis (Prokaryotes > Bacteria > Enterobacteria > Citrobacter)
Derived from the reference map by orthology, which does not show that the pathway is active here.
Class: Pathway map

Heme biosynthesis, plants and bacteria, glutamate => heme (module M00121, complete in this genome):
1. L-Glutamate <=> L-Glutamyl-tRNA(Glu). tRNA(Glu) + L-Glutamate + ATP <=> L-Glutamyl-tRNA(Glu) + Diphosphate + AMP (R05578, EC 6.1.1.17). Catalysed by glutamyl-tRNA synthetase: gltX (P2W74_06935).
2. L-Glutamyl-tRNA(Glu) <=> (S)-4-Amino-5-oxopentanoate. L-Glutamyl-tRNA(Glu) + NADPH + H+ <=> (S)-4-Amino-5-oxopentanoate + tRNA(Glu) + NADP+ (R04109, EC 1.2.1.70). Catalysed by glutamyl-tRNA reductase: hemA (P2W74_10490).
3. (S)-4-Amino-5-oxopentanoate <=> 5-Aminolevulinate. 5-Aminolevulinate <=> (S)-4-Amino-5-oxopentanoate (R02272, EC 5.4.3.8). Catalysed by glutamate-1-semialdehyde 2,1-aminomutase: hemL (P2W74_18775).
4. 5-Aminolevulinate <=> Porphobilinogen. 2 5-Aminolevulinate <=> Porphobilinogen + 2 H2O (R00036, EC 4.2.1.24). Catalysed by porphobilinogen synthase: hemB (P2W74_17670).
5. Porphobilinogen <=> Hydroxymethylbilane. 4 Porphobilinogen + H2O <=> Hydroxymethylbilane + 4 Ammonia (R00084, EC 2.5.1.61). Catalysed by hydroxymethylbilane synthase: hemC (P2W74_22945).
6. Hydroxymethylbilane <=> Uroporphyrinogen III. Hydroxymethylbilane <=> Uroporphyrinogen III + H2O (R03165, EC 4.2.1.75). Catalysed by uroporphyrinogen-III synthase: hemD (P2W74_22950).
7. Uroporphyrinogen III <=> Coproporphyrinogen III. Uroporphyrinogen III <=> Coproporphyrinogen III + 4 CO2 (R03197, EC 4.1.1.37). Catalysed by uroporphyrinogen decarboxylase: hemE (P2W74_21755).
8. Coproporphyrinogen III <=> Protoporphyrinogen IX. Coproporphyrinogen III + Oxygen <=> Protoporphyrinogen IX + 2 CO2 + 2 H2O (R03220, EC 1.3.3.3). Catalysed by coproporphyrinogen III oxidase: hemF (P2W74_06745). Alternatively: Coproporphyrinogen III + 2 S-Adenosyl-L-methionine <=> Protoporphyrinogen IX + 2 CO2 + 2 L-Methionine + 2 5'-Deoxyadenosine (R06895, EC 1.3.98.3). Catalysed by oxygen-independent coproporphyrinogen III oxidase: hemN (P2W74_22665).
9. Protoporphyrinogen IX <=> Protoporphyrin. Protoporphyrinogen IX + 3 Quinone <=> Protoporphyrin + 3 Hydroquinone (R09489, EC 1.3.5.3). Catalysed by menaquinone-dependent protoporphyrinogen oxidase: hemG (P2W74_22745).
10. Protoporphyrin <=> Heme. Protoporphyrin + Fe2+ <=> Heme + 2 H+ (R00310, EC 4.98.1.1). Catalysed by protoporphyrin/coproporphyrin ferrochelatase: hemH (P2W74_17045).

Valine/isoleucine biosynthesis, pyruvate => valine / 2-oxobutanoate => isoleucine (module M00019, complete in this genome):
1. Pyruvate <=> (S)-2-Acetolactate. (S)-2-Acetolactate + CO2 <=> 2 Pyruvate (R00226, EC 2.2.1.6). Catalysed by acetolactate synthase I/II/III large subunit: ilvB (P2W74_00125), ilvI (P2W74_19150), ilvG (P2W74_23115); acetolactate synthase I/III small subunit: ilvN (P2W74_00130), ilvN (P2W74_19145); acetolactate synthase II small subunit: ilvM (P2W74_23110).
2. (S)-2-Acetolactate <=> 3-Hydroxy-3-methyl-2-oxobutanoic acid (R05071, EC 1.1.1.86). Catalysed by ketol-acid reductoisomerase: ilvC (P2W74_23085).
3. 3-Hydroxy-3-methyl-2-oxobutanoic acid <=> (R)-2,3-Dihydroxy-3-methylbutanoate. (R)-2,3-Dihydroxy-3-methylbutanoate + NADP+ <=> 3-Hydroxy-3-methyl-2-oxobutanoic acid + NADPH + H+ (R04440, EC 1.1.1.86). Catalysed by ketol-acid reductoisomerase: ilvC.
Alternative to steps 2-3: (S)-2-Acetolactate => (R)-2,3-Dihydroxy-3-methylbutanoate. (R)-2,3-Dihydroxy-3-methylbutanoate + NADP+ <=> (S)-2-Acetolactate + NADPH + H+ (R04439, EC 1.1.1.86). Catalysed by ketol-acid reductoisomerase: ilvC.
4. (R)-2,3-Dihydroxy-3-methylbutanoate <=> 3-Methyl-2-oxobutanoic acid. (R)-2,3-Dihydroxy-3-methylbutanoate <=> 3-Methyl-2-oxobutanoic acid + H2O (R04441, EC 4.2.1.9). Catalysed by dihydroxy-acid dehydratase: P2W74_01360, ilvD (P2W74_23100).
5. 3-Methyl-2-oxobutanoic acid <=> L-Valine. L-Valine + 2-Oxoglutarate <=> 3-Methyl-2-oxobutanoic acid + L-Glutamate (R01214, EC 2.6.1.42). Catalysed by branched-chain amino acid aminotransferase: P2W74_23105.
6. New starting compound: 2-Oxobutanoate <=> (S)-2-Aceto-2-hydroxybutanoate. Pyruvate + 2-Oxobutanoate <=> (S)-2-Aceto-2-hydroxybutanoate + CO2 (R08648, EC 2.2.1.6). Catalysed by acetolactate synthase I/II/III large subunit: ilvB, ilvI, ilvG; acetolactate synthase I/III small subunit: ilvN; acetolactate synthase II small subunit: ilvM.
7. (S)-2-Aceto-2-hydroxybutanoate <=> (R)-3-Hydroxy-3-methyl-2-oxopentanoate (R05069, EC 1.1.1.86). Catalysed by ketol-acid reductoisomerase: ilvC.
8. (R)-3-Hydroxy-3-methyl-2-oxopentanoate <=> (R)-2,3-Dihydroxy-3-methylpentanoate. (R)-2,3-Dihydroxy-3-methylpentanoate + NADP+ <=> (R)-3-Hydroxy-3-methyl-2-oxopentanoate + NADPH + H+ (R05068, EC 1.1.1.86). Catalysed by ketol-acid reductoisomerase: ilvC.
9. (R)-2,3-Dihydroxy-3-methylpentanoate <=> (S)-3-Methyl-2-oxopentanoic acid. (R)-2,3-Dihydroxy-3-methylpentanoate <=> (S)-3-Methyl-2-oxopentanoic acid + H2O (R05070, EC 4.2.1.9). Catalysed by dihydroxy-acid dehydratase: P2W74_01360, ilvD.
10. (S)-3-Methyl-2-oxopentanoic acid <=> L-Isoleucine. L-Isoleucine + 2-Oxoglutarate <=> (S)-3-Methyl-2-oxopentanoic acid + L-Glutamate (R02199, EC 2.6.1.42). Catalysed by branched-chain amino acid aminotransferase: P2W74_23105.

Riboflavin biosynthesis, plants and bacteria, GTP => riboflavin/FMN/FAD (module M00125, complete in this genome):
1. GTP <=> 2,5-Diamino-6-(5-phospho-D-ribosylamino)pyrimidin-4(3H)-one. GTP + 4 H2O <=> Formate + 2,5-Diamino-6-(5-phospho-D-ribosylamino)pyrimidin-4(3H)-one + 2 Orthophosphate (R00425, EC 3.5.4.25). Catalysed by GTP cyclohydrolase II: ribA (P2W74_11140).
2. 2,5-Diamino-6-(5-phospho-D-ribosylamino)pyrimidin-4(3H)-one <=> 5-Amino-6-(5'-phosphoribosylamino)uracil. 2,5-Diamino-6-(5-phospho-D-ribosylamino)pyrimidin-4(3H)-one + H2O <=> 5-Amino-6-(5'-phosphoribosylamino)uracil + Ammonia (R03459, EC 3.5.4.26). Catalysed by diaminohydroxyphosphoribosylaminopyrimidine deaminase / 5-amino-6-(5-phosphoribosylamino)uracil reductase: ribD (P2W74_17420).
3. 5-Amino-6-(5'-phosphoribosylamino)uracil <=> 5-Amino-6-(5'-phospho-D-ribitylamino)uracil. 5-Amino-6-(5'-phospho-D-ribitylamino)uracil + NADP+ <=> 5-Amino-6-(5'-phosphoribosylamino)uracil + NADPH + H+ (R03458, EC 1.1.1.193). Catalysed by diaminohydroxyphosphoribosylaminopyrimidine deaminase / 5-amino-6-(5-phosphoribosylamino)uracil reductase: ribD.
4. 5-Amino-6-(5'-phospho-D-ribitylamino)uracil <=> 5-Amino-6-(1-D-ribitylamino)uracil. 5-Amino-6-(5'-phospho-D-ribitylamino)uracil + H2O <=> 5-Amino-6-(1-D-ribitylamino)uracil + Orthophosphate (R07280, EC 3.1.3.104). Catalysed by FMN hydrolase / 5-amino-6-(5-phospho-D-ribitylamino)uracil phosphatase: P2W74_15310; FMN hydrolase / 5-amino-6-(5-phospho-D-ribitylamino)uracil phosphatase: yigB (P2W74_22910).
5. New starting compound: D-Ribulose 5-phosphate <=> L-3,4-Dihydroxybutan-2-one 4-phosphate. D-Ribulose 5-phosphate <=> L-3,4-Dihydroxybutan-2-one 4-phosphate + Formate (R07281, EC 4.1.99.12). Catalysed by 3,4-dihydroxy 2-butanone 4-phosphate synthase: ribB (P2W74_03300).
6. 5-Amino-6-(1-D-ribitylamino)uracil + L-3,4-Dihydroxybutan-2-one 4-phosphate <=> 6,7-Dimethyl-8-(D-ribityl)lumazine. 5-Amino-6-(1-D-ribitylamino)uracil + L-3,4-Dihydroxybutan-2-one 4-phosphate <=> 6,7-Dimethyl-8-(D-ribityl)lumazine + 2 H2O + Orthophosphate (R04457, EC 2.5.1.78). Catalysed by 6,7-dimethyl-8-ribityllumazine synthase: ribE (P2W74_17415).
7. 6,7-Dimethyl-8-(D-ribityl)lumazine <=> Riboflavin. 2 6,7-Dimethyl-8-(D-ribityl)lumazine <=> Riboflavin + 5-Amino-6-(1-D-ribitylamino)uracil (R00066, EC 2.5.1.9). Catalysed by riboflavin synthase: P2W74_12815.
8. Riboflavin <=> FMN. ATP + Riboflavin <=> ADP + FMN (R00549, EC 2.7.1.26). Catalysed by riboflavin kinase / FMN adenylyltransferase: ribF (P2W74_19400).
9. FMN <=> FAD. ATP + FMN <=> Diphosphate + FAD (R00161, EC 2.7.7.2). Catalysed by riboflavin kinase / FMN adenylyltransferase: ribF.

Menaquinone biosynthesis, chorismate (+ polyprenyl-PP) => menaquinol (module M00116, complete in this genome):
1. Chorismate <=> Isochorismate (R01717, EC 5.4.4.2). Catalysed by isochorismate synthase: entC (P2W74_16555); menaquinone-specific isochorismate synthase: menF (P2W74_07460).
2. Isochorismate <=> 2-Succinyl-5-enolpyruvyl-6-hydroxy-3-cyclohexene-1-carboxylate. Isochorismate + 2-Oxoglutarate <=> 2-Succinyl-5-enolpyruvyl-6-hydroxy-3-cyclohexene-1-carboxylate + CO2 (R08165, EC 2.2.1.9). Catalysed by 2-succinyl-5-enolpyruvyl-6-hydroxy-3-cyclohexene-1-carboxylate synthase: menD (P2W74_07465).
3. 2-Succinyl-5-enolpyruvyl-6-hydroxy-3-cyclohexene-1-carboxylate <=> (1R,6R)-6-Hydroxy-2-succinylcyclohexa-2,4-diene-1-carboxylate. 2-Succinyl-5-enolpyruvyl-6-hydroxy-3-cyclohexene-1-carboxylate <=> (1R,6R)-6-Hydroxy-2-succinylcyclohexa-2,4-diene-1-carboxylate + Pyruvate (R08166, EC 4.2.99.20). Catalysed by 2-succinyl-6-hydroxy-2,4-cyclohexadiene-1-carboxylate synthase: menH (P2W74_07470).
4. (1R,6R)-6-Hydroxy-2-succinylcyclohexa-2,4-diene-1-carboxylate <=> 2-Succinylbenzoate. 2-Succinylbenzoate + H2O <=> (1R,6R)-6-Hydroxy-2-succinylcyclohexa-2,4-diene-1-carboxylate (R04031, EC 4.2.1.113). Catalysed by o-succinylbenzoate synthase: menC (P2W74_07480).
5. 2-Succinylbenzoate <=> 2-Succinylbenzoyl-CoA. ATP + 2-Succinylbenzoate + CoA <=> AMP + Diphosphate + 2-Succinylbenzoyl-CoA (R04030, EC 6.2.1.26). Catalysed by o-succinylbenzoate---CoA ligase: menE (P2W74_07485).
6. 2-Succinylbenzoyl-CoA <=> 1,4-Dihydroxy-2-naphthoyl-CoA. 2-Succinylbenzoyl-CoA <=> 1,4-Dihydroxy-2-naphthoyl-CoA + H2O (R07263, EC 4.1.3.36). Catalysed by naphthoate synthase: menB (P2W74_07475).
7. 1,4-Dihydroxy-2-naphthoyl-CoA <=> 1,4-Dihydroxy-2-naphthoate. 1,4-Dihydroxy-2-naphthoyl-CoA + H2O <=> 1,4-Dihydroxy-2-naphthoate + CoA (R07262, EC 3.1.2.28). Catalysed by 1,4-dihydroxy-2-naphthoyl-CoA hydrolase: menI (P2W74_13070).
8. 1,4-Dihydroxy-2-naphthoate + all-trans-Polyprenyl diphosphate <=> Demethylmenaquinol. all-trans-Polyprenyl diphosphate + 1,4-Dihydroxy-2-naphthoate <=> Demethylmenaquinol + Diphosphate + CO2 (R10757, EC 2.5.1.74). Catalysed by 1,4-dihydroxy-2-naphthoate polyprenyltransferase: menA (P2W74_22125).
9. Demethylmenaquinol <=> Menaquinol. Demethylmenaquinol + S-Adenosyl-L-methionine <=> Menaquinol + S-Adenosyl-L-homocysteine (R09736, EC 2.1.1.163). Catalysed by demethylmenaquinone methyltransferase / 2-methoxy-6-polyprenyl-1,4-benzoquinol methylase: ubiE (P2W74_22820).

Ubiquinone biosynthesis, prokaryotes, chorismate (+ polyprenyl-PP) => ubiquinol (module M00117, complete in this genome):
1. Chorismate <=> 4-Hydroxybenzoate. 4-Hydroxybenzoate + Pyruvate <=> Chorismate (R01302, EC 4.1.3.40). Catalysed by chorismate lyase: ubiC (P2W74_21555).
2. 4-Hydroxybenzoate + all-trans-Polyprenyl diphosphate <=> 4-Hydroxy-3-polyprenylbenzoate. all-trans-Polyprenyl diphosphate + 4-Hydroxybenzoate <=> 4-Hydroxy-3-polyprenylbenzoate + Diphosphate (R05000, EC 2.5.1.39). Catalysed by 4-hydroxybenzoate polyprenyltransferase: ubiA (P2W74_21550).
3. 4-Hydroxy-3-polyprenylbenzoate <=> 2-Polyprenylphenol. 2-Polyprenylphenol + CO2 <=> 4-Hydroxy-3-polyprenylbenzoate (R04985, EC 4.1.1.98). Catalysed by 4-hydroxy-3-polyprenylbenzoate decarboxylase: ubiD (P2W74_22780); flavin prenyltransferase: ubiX (P2W74_07265).
4. 2-Polyprenylphenol <=> 2-Polyprenyl-6-hydroxyphenol. 2-Polyprenylphenol + NADPH + H+ + Oxygen <=> 2-Polyprenyl-6-hydroxyphenol + NADP+ + H2O (R08768, EC 1.14.13.240). Catalysed by 2-polyprenylphenol 6-hydroxylase: ubiI (P2W74_03910).
5. 2-Polyprenyl-6-hydroxyphenol <=> 2-Polyprenyl-6-methoxyphenol. 2-Polyprenyl-6-hydroxyphenol + S-Adenosyl-L-methionine <=> 2-Polyprenyl-6-methoxyphenol + S-Adenosyl-L-homocysteine (R08769, EC 2.1.1.222). Catalysed by 2-polyprenyl-6-hydroxyphenyl methylase / 3-demethylubiquinone-9 3-methyltransferase: ubiG (P2W74_07620).
6. 2-Polyprenyl-6-methoxyphenol <=> 2-Methoxy-6-all-trans-polyprenyl-1,4-benzoquinol. 2-Polyprenyl-6-methoxyphenol + Oxygen <=> 2-Methoxy-6-all-trans-polyprenyl-1,4-benzoquinol + H2O (R12658, EC 1.14.13.-). Catalysed by 2-octaprenyl-6-methoxyphenol hydroxylase: ubiH (P2W74_03905).
7. 2-Methoxy-6-all-trans-polyprenyl-1,4-benzoquinol <=> 5-Methoxy-2-methyl-3-(all-trans-polyprenyl)benzene-1,4-diol. S-Adenosyl-L-methionine + 2-Methoxy-6-all-trans-polyprenyl-1,4-benzoquinol <=> S-Adenosyl-L-homocysteine + 5-Methoxy-2-methyl-3-(all-trans-polyprenyl)benzene-1,4-diol (R09737, EC 2.1.1.201). Catalysed by demethylmenaquinone methyltransferase / 2-methoxy-6-polyprenyl-1,4-benzoquinol methylase: ubiE.
8. 5-Methoxy-2-methyl-3-(all-trans-polyprenyl)benzene-1,4-diol <=> 3-Demethylubiquinol. 5-Methoxy-2-methyl-3-(all-trans-polyprenyl)benzene-1,4-diol + Reduced acceptor + Oxygen <=> 3-Demethylubiquinol + Acceptor + H2O (R12067, EC 1.14.99.60). Catalysed by 3-demethoxyubiquinol 3-hydroxylase: ubiF (P2W74_16225).
9. 3-Demethylubiquinol <=> Ubiquinol. S-Adenosyl-L-methionine + 3-Demethylubiquinol <=> S-Adenosyl-L-homocysteine + Ubiquinol (R12657, EC 2.1.1.64). Catalysed by 2-polyprenyl-6-hydroxyphenyl methylase / 3-demethylubiquinone-9 3-methyltransferase: ubiG.

Siroheme biosynthesis, glutamyl-tRNA => siroheme (module M00846, complete in this genome):
1. L-Glutamyl-tRNA(Glu) <=> (S)-4-Amino-5-oxopentanoate. Reaction R04109 (hemA), as in step 2 of module M00121.
2. (S)-4-Amino-5-oxopentanoate <=> 5-Aminolevulinate. Reaction R02272 (hemL), as in step 3 of module M00121.
3. 5-Aminolevulinate <=> Porphobilinogen. Reaction R00036 (hemB), as in step 4 of module M00121.
4. Porphobilinogen <=> Hydroxymethylbilane. Reaction R00084 (hemC), as in step 5 of module M00121.
5. Hydroxymethylbilane <=> Uroporphyrinogen III. Reaction R03165 (hemD), as in step 6 of module M00121.
6. Uroporphyrinogen III <=> Precorrin 2. 2 S-Adenosyl-L-methionine + Uroporphyrinogen III <=> 2 S-Adenosyl-L-homocysteine + Precorrin 2 (R03194, EC 2.1.1.107). Catalysed by uroporphyrin-III C-methyltransferase / precorrin-2 dehydrogenase / sirohydrochlorin ferrochelatase: cysG (P2W74_01600); uroporphyrin-III C-methyltransferase: cobA (P2W74_15960); uroporphyrin-III C-methyltransferase: hemX (P2W74_22955).
7. Precorrin 2 <=> Sirohydrochlorin. Precorrin 2 + NAD+ <=> Sirohydrochlorin + NADH + H+ (R03947, EC 1.3.1.76). Catalysed by uroporphyrin-III C-methyltransferase / precorrin-2 dehydrogenase / sirohydrochlorin ferrochelatase: cysG.
8. Sirohydrochlorin <=> Siroheme. Siroheme + 2 H+ <=> Fe2+ + Sirohydrochlorin (R02864, EC 4.99.1.4). Catalysed by uroporphyrin-III C-methyltransferase / precorrin-2 dehydrogenase / sirohydrochlorin ferrochelatase: cysG.

Ubiquinone biosynthesis, O2-independent, prokaryotes, chorismate (+ polyprenyl-PP) => ubiquinol (module M00989, complete in this genome):
1. Chorismate <=> 4-Hydroxybenzoate. Reaction R01302 (ubiC), as in step 1 of module M00117.
2. 4-Hydroxybenzoate + all-trans-Polyprenyl diphosphate <=> 4-Hydroxy-3-polyprenylbenzoate. Reaction R05000 (ubiA), as in step 2 of module M00117.
3. 4-Hydroxy-3-polyprenylbenzoate <=> 2-Polyprenylphenol. Reaction R04985 (ubiD, ubiX), as in step 3 of module M00117.
4. 2-Polyprenylphenol <=> 2-Polyprenyl-6-hydroxyphenol. 2-Polyprenylphenol + Prephenate + Acceptor <=> 2-Polyprenyl-6-hydroxyphenol + Phenylpyruvate + CO2 + Reduced acceptor (R13439, EC 1.97.1.15). Catalysed by 2-(all-trans-polyprenyl)phenol 6-hydroxylase (prephenate) UbiU: P2W74_02605; 2-(all-trans-polyprenyl)phenol 6-hydroxylase (prephenate) UbiV: P2W74_02600.
5. 2-Polyprenyl-6-hydroxyphenol <=> 2-Polyprenyl-6-methoxyphenol. Reaction R08769 (ubiG), as in step 5 of module M00117.
6. 2-Polyprenyl-6-methoxyphenol <=> 2-Methoxy-6-all-trans-polyprenyl-1,4-benzoquinol. 2-Polyprenyl-6-methoxyphenol + Prephenate + Acceptor <=> 2-Methoxy-6-all-trans-polyprenyl-1,4-benzoquinol + Phenylpyruvate + CO2 + Reduced acceptor (R13440, EC 1.97.1.15). Catalysed by 2-(all-trans-polyprenyl)phenol 6-hydroxylase (prephenate) UbiU: P2W74_02605; 2-(all-trans-polyprenyl)phenol 6-hydroxylase (prephenate) UbiV: P2W74_02600.
7. 2-Methoxy-6-all-trans-polyprenyl-1,4-benzoquinol <=> 5-Methoxy-2-methyl-3-(all-trans-polyprenyl)benzene-1,4-diol. Reaction R09737 (ubiE), as in step 7 of module M00117.
8. 5-Methoxy-2-methyl-3-(all-trans-polyprenyl)benzene-1,4-diol <=> 3-Demethylubiquinol. 5-Methoxy-2-methyl-3-(all-trans-polyprenyl)benzene-1,4-diol + Prephenate + Acceptor <=> 3-Demethylubiquinol + Phenylpyruvate + CO2 + Reduced acceptor (R13441, EC 1.97.1.15). Catalysed by 2-(all-trans-polyprenyl)phenol 6-hydroxylase (prephenate) UbiU: P2W74_02605; 2-(all-trans-polyprenyl)phenol 6-hydroxylase (prephenate) UbiV: P2W74_02600.
9. 3-Demethylubiquinol <=> Ubiquinol. Reaction R12657 (ubiG), as in step 9 of module M00117.

Shikimate pathway, phosphoenolpyruvate + erythrose-4P => chorismate (module M00022, complete in this genome):
1. Phosphoenolpyruvate + D-Erythrose 4-phosphate <=> 2-Dehydro-3-deoxy-D-arabino-heptonate 7-phosphate. Phosphoenolpyruvate + D-Erythrose 4-phosphate + H2O <=> 2-Dehydro-3-deoxy-D-arabino-heptonate 7-phosphate + Orthophosphate (R01826, EC 2.5.1.54). Catalysed by 3-deoxy-7-phosphoheptulonate synthase: aroF (P2W74_05865), aroH (P2W74_13105), aroG (P2W74_15805).
2. 2-Dehydro-3-deoxy-D-arabino-heptonate 7-phosphate <=> 3-Dehydroquinate. 2-Dehydro-3-deoxy-D-arabino-heptonate 7-phosphate <=> 3-Dehydroquinate + Orthophosphate (R03083, EC 4.2.3.4). Catalysed by 3-dehydroquinate synthase: aroB (P2W74_01530).
3. 3-Dehydroquinate <=> 3-Dehydroshikimate. 3-Dehydroquinate <=> 3-Dehydroshikimate + H2O (R03084, EC 4.2.1.10). Catalysed by 3-dehydroquinate dehydratase I: aroD (P2W74_13090).
4. 3-Dehydroshikimate <=> Shikimate. Shikimate + NADP+ <=> 3-Dehydroshikimate + NADPH + H+ (R02413, EC 1.1.1.25). Catalysed by shikimate dehydrogenase: aroE (P2W74_01995).
5. Shikimate <=> Shikimate 3-phosphate. ATP + Shikimate <=> ADP + Shikimate 3-phosphate (R02412, EC 2.7.1.71). Catalysed by shikimate kinase: aroK (P2W74_01525), aroL (P2W74_17595).
6. Shikimate 3-phosphate <=> 5-O-(1-Carboxyvinyl)-3-phosphoshikimate. Phosphoenolpyruvate + Shikimate 3-phosphate <=> Orthophosphate + 5-O-(1-Carboxyvinyl)-3-phosphoshikimate (R03460, EC 2.5.1.19). Catalysed by 3-phosphoshikimate 1-carboxyvinyltransferase: aroA (P2W74_14930).
7. 5-O-(1-Carboxyvinyl)-3-phosphoshikimate <=> Chorismate. 5-O-(1-Carboxyvinyl)-3-phosphoshikimate <=> Chorismate + Orthophosphate (R01714, EC 4.2.3.5). Catalysed by chorismate synthase: aroC (P2W74_07160).

Tryptophan biosynthesis, chorismate => tryptophan (module M00023, complete in this genome):
1. Chorismate <=> Anthranilate. Chorismate + Ammonia <=> Anthranilate + Pyruvate + H2O (R00985, EC 4.1.3.27). Catalysed by anthranilate synthase component I: P2W74_11065; anthranilate synthase/phosphoribosyltransferase: trpD (P2W74_11060). Alternatively: Chorismate + L-Glutamine <=> Anthranilate + Pyruvate + L-Glutamate (R00986, EC 4.1.3.27). Catalysed by anthranilate synthase component I: P2W74_11065; anthranilate synthase/phosphoribosyltransferase: trpD.
2. Anthranilate <=> N-(5-Phospho-D-ribosyl)anthranilate. N-(5-Phospho-D-ribosyl)anthranilate + Diphosphate <=> Anthranilate + 5-Phospho-alpha-D-ribose 1-diphosphate (R01073, EC 2.4.2.18). Catalysed by anthranilate synthase/phosphoribosyltransferase: trpD.
3. N-(5-Phospho-D-ribosyl)anthranilate <=> 1-(2-Carboxyphenylamino)-1-deoxy-D-ribulose 5-phosphate (R03509, EC 5.3.1.24). Catalysed by indole-3-glycerol phosphate synthase / phosphoribosylanthranilate isomerase: trpCF (P2W74_11055).
4. 1-(2-Carboxyphenylamino)-1-deoxy-D-ribulose 5-phosphate <=> Indoleglycerol phosphate. 1-(2-Carboxyphenylamino)-1-deoxy-D-ribulose 5-phosphate <=> Indoleglycerol phosphate + CO2 + H2O (R03508, EC 4.1.1.48). Catalysed by indole-3-glycerol phosphate synthase / phosphoribosylanthranilate isomerase: trpCF.
5. Indoleglycerol phosphate <=> L-Tryptophan. L-Serine + Indoleglycerol phosphate <=> L-Tryptophan + D-Glyceraldehyde 3-phosphate + H2O (R02722, EC 4.2.1.20). Catalysed by tryptophan synthase alpha chain: trpA (P2W74_11045); tryptophan synthase beta chain: trpB (P2W74_11050).

Glyoxylate cycle (module M00012, complete in this genome):
1. Acetyl-CoA + Oxaloacetate <=> Citrate. Citrate + CoA <=> Acetyl-CoA + H2O + Oxaloacetate (R00351, EC 2.3.3.1, 2.3.3.5). Catalysed by citrate synthase: P2W74_16010; 2-methylcitrate synthase: prpC (P2W74_17865).
2. Citrate <=> cis-Aconitate. Citrate <=> cis-Aconitate + H2O (R01325, EC 4.2.1.3). Catalysed by aconitate hydratase: acnA (P2W74_11135); aconitate hydratase 2 / 2-methylisocitrate dehydratase: acnB (P2W74_18940).
3. cis-Aconitate <=> Isocitrate. Isocitrate <=> cis-Aconitate + H2O (R01900, EC 4.2.1.3). Catalysed by aconitate hydratase: acnA; aconitate hydratase 2 / 2-methylisocitrate dehydratase: acnB.
4. Isocitrate <=> Glyoxylate. Isocitrate <=> Succinate + Glyoxylate (R00479, EC 4.1.3.1). Catalysed by isocitrate/methylisocitrate lyase: aceA (P2W74_21670).
5. Acetyl-CoA + Glyoxylate <=> (S)-Malate. (S)-Malate + CoA <=> Acetyl-CoA + H2O + Glyoxylate (R00472, EC 2.3.3.9). Catalysed by malate synthase: aceB (P2W74_21675).
6. (S)-Malate <=> Oxaloacetate. (S)-Malate + NAD+ <=> Oxaloacetate + NADH + H+ (R00342, EC 1.1.1.37). Catalysed by malate dehydrogenase: mdh (P2W74_02225).

Pantothenate biosynthesis, valine/L-aspartate => pantothenate (module M00119, complete in this genome):
1. L-Valine <=> 3-Methyl-2-oxobutanoic acid. Reaction R01214 (P2W74_23105), as in step 5 of module M00019.
2. 3-Methyl-2-oxobutanoic acid <=> 2-Dehydropantoate. 5,10-Methylenetetrahydrofolate + 3-Methyl-2-oxobutanoic acid + H2O <=> Tetrahydrofolate + 2-Dehydropantoate (R01226, EC 2.1.2.11). Catalysed by 3-methyl-2-oxobutanoate hydroxymethyltransferase: panB (P2W74_18840).
3. 2-Dehydropantoate <=> (R)-Pantoate. (R)-Pantoate + NADP+ <=> 2-Dehydropantoate + NADPH + H+ (R02472, EC 1.1.1.169). Catalysed by 2-dehydropantoate 2-reductase: panE (P2W74_17340).
4. New starting compound: L-Aspartate <=> beta-Alanine. L-Aspartate <=> beta-Alanine + CO2 (R00489, EC 4.1.1.11). Catalysed by aspartate 1-decarboxylase: panD (P2W74_18850).
5. (R)-Pantoate + beta-Alanine <=> Pantothenate. ATP + (R)-Pantoate + beta-Alanine <=> AMP + Diphosphate + Pantothenate (R02473, EC 6.3.2.1). Catalysed by pantoate--beta-alanine ligase: panC (P2W74_18845).

Leucine biosynthesis, 2-oxoisovalerate => 2-oxoisocaproate (module M00432, complete in this genome):
1. 3-Methyl-2-oxobutanoic acid + Acetyl-CoA <=> alpha-Isopropylmalate. alpha-Isopropylmalate + CoA <=> Acetyl-CoA + 3-Methyl-2-oxobutanoic acid + H2O (R01213, EC 2.3.3.13). Catalysed by 2-isopropylmalate synthase: leuA (P2W74_19160).
2. alpha-Isopropylmalate <=> (2R,3S)-3-Isopropylmalate. alpha-Isopropylmalate <=> 2-Isopropylmaleate + H2O (R03968, EC 4.2.1.33). Catalysed by 3-isopropylmalate/(R)-2-methylmalate dehydratase large subunit: leuC (P2W74_19170); 3-isopropylmalate/(R)-2-methylmalate dehydratase small subunit: leuD (P2W74_19175). Then: (2R,3S)-3-Isopropylmalate <=> 2-Isopropylmaleate + H2O (R04001, EC 4.2.1.33). Catalysed by 3-isopropylmalate/(R)-2-methylmalate dehydratase large subunit: leuC; 3-isopropylmalate/(R)-2-methylmalate dehydratase small subunit: leuD.
3. (2R,3S)-3-Isopropylmalate => 4-Methyl-2-oxopentanoate. (2R,3S)-3-Isopropylmalate + NAD+ <=> (2S)-2-Isopropyl-3-oxosuccinate + NADH + H+ (R04426, EC 1.1.1.85). Catalysed by 3-isopropylmalate dehydrogenase: leuB (P2W74_19165). Then: 4-Methyl-2-oxopentanoate + CO2 <=> (2S)-2-Isopropyl-3-oxosuccinate (R01652). Non-enzymatic.

Phenylalanine biosynthesis, chorismate => phenylpyruvate => phenylalanine (module M00024, complete in this genome):
1. Chorismate <=> Prephenate (R01715, EC 5.4.99.5). Catalysed by chorismate mutase / prephenate dehydratase: pheA (P2W74_05875); chorismate mutase / prephenate dehydrogenase: tyrA (P2W74_05870).
2. Prephenate <=> Phenylpyruvate. Prephenate <=> Phenylpyruvate + H2O + CO2 (R01373, EC 4.2.1.51). Catalysed by chorismate mutase / prephenate dehydratase: pheA.
3. Phenylpyruvate <=> L-Phenylalanine. L-Phenylalanine + 2-Oxoglutarate <=> Phenylpyruvate + L-Glutamate (R00694, EC 2.6.1.1, 2.6.1.57). Catalysed by aspartate aminotransferase: aspC (P2W74_14825); aromatic-amino-acid transaminase: tyrB (P2W74_21475).

C10-C20 isoprenoid biosynthesis, bacteria (module M00364, complete in this genome):
1. Dimethylallyl diphosphate + Isopentenyl diphosphate <=> Geranyl diphosphate. Dimethylallyl diphosphate + Isopentenyl diphosphate <=> Diphosphate + Geranyl diphosphate (R01658, EC 2.5.1.1). Catalysed by farnesyl diphosphate synthase: ispA (P2W74_17385).
2. Geranyl diphosphate + Isopentenyl diphosphate <=> trans,trans-Farnesyl diphosphate. Geranyl diphosphate + Isopentenyl diphosphate <=> Diphosphate + trans,trans-Farnesyl diphosphate (R02003, EC 2.5.1.10). Catalysed by farnesyl diphosphate synthase: ispA.
3. trans,trans-Farnesyl diphosphate + Isopentenyl diphosphate <=> Geranylgeranyl diphosphate. Reaction R02061. No gene is listed for this step.

C5 isoprenoid biosynthesis, non-mevalonate pathway (module M00096, partly present):
1. D-Glyceraldehyde 3-phosphate + Pyruvate <=> 1-Deoxy-D-xylulose 5-phosphate. Pyruvate + D-Glyceraldehyde 3-phosphate <=> 1-Deoxy-D-xylulose 5-phosphate + CO2 (R05636, EC 2.2.1.7). Catalysed by 1-deoxy-D-xylulose-5-phosphate synthase: dxs (P2W74_17390).
2. 1-Deoxy-D-xylulose 5-phosphate <=> 2-C-Methyl-D-erythritol 4-phosphate. Reaction R05688. No gene is listed for this step.
3. 2-C-Methyl-D-erythritol 4-phosphate <=> 4-(Cytidine 5'-diphospho)-2-C-methyl-D-erythritol. 2-C-Methyl-D-erythritol 4-phosphate + CTP <=> 4-(Cytidine 5'-diphospho)-2-C-methyl-D-erythritol + Diphosphate (R05633, EC 2.7.7.60). Catalysed by 2-C-methyl-D-erythritol 4-phosphate cytidylyltransferase: ispD (P2W74_04715).
4. 4-(Cytidine 5'-diphospho)-2-C-methyl-D-erythritol <=> 2-Phospho-4-(cytidine 5'-diphospho)-2-C-methyl-D-erythritol. 4-(Cytidine 5'-diphospho)-2-C-methyl-D-erythritol + ATP <=> 2-Phospho-4-(cytidine 5'-diphospho)-2-C-methyl-D-erythritol + ADP (R05634, EC 2.7.1.148). Catalysed by 4-diphosphocytidyl-2-C-methyl-D-erythritol kinase: ispE (P2W74_10480).
5. 2-Phospho-4-(cytidine 5'-diphospho)-2-C-methyl-D-erythritol <=> 2-C-Methyl-D-erythritol 2,4-cyclodiphosphate. 2-Phospho-4-(cytidine 5'-diphospho)-2-C-methyl-D-erythritol <=> 2-C-Methyl-D-erythritol 2,4-cyclodiphosphate + CMP (R05637, EC 4.6.1.12). Catalysed by 2-C-methyl-D-erythritol 2,4-cyclodiphosphate synthase: ispF (P2W74_04720).
